Monobactam biosynthesis - Saccharolobus sp. E5-1-F
KEGG pathway sule00261
Organism: Saccharolobus sp. E5-1-F (Prokaryotes > Archaea > Thermoproteota > Saccharolobus)
Projected from a reference pathway through KEGG orthologs, so not all of it need apply to this organism.
Class: Metabolism > Biosynthesis of other secondary metabolites

Monobactams are beta-lactam antibiotics containing a monocyclic beta-lactam nucleus, which is structurally different from penicillin and cephalosporin core structures with another fused ring. This diagram shows biosynthesis of nocardicin A, a naturally occurring monobactam, via the pentapeptide formed by condensation of L-4-hydroxyphenylglycine (L-pHPG), L-arginine and L-serine. Other naturally occurring monobactams are also shown but the biosynthetic pathway is not yet fully characterized. Sulfazecin and other 3-aminomonobactamic acid derivatives are derived from serine or threonine, and tabtoxinine-beta-lactam is a phytotoxin. Aztreonam, a synthetic monobactam originally isolated as SQ 26,180 from Chromobacterium violaceum, is the first clinically used monobactam.

## Reactions
* L-Aspartate => 4-Phospho-L-aspartate. ATP + L-Aspartate <=> ADP + 4-Phospho-L-aspartate (R00480, EC 2.7.2.4). Catalysed by aspartate kinase: GFS03_07495.
* Sulfate => Adenylyl sulfate. ATP + Sulfate <=> Diphosphate + Adenylyl sulfate (R00529, EC 2.7.7.4). Catalysed by sulfate adenylyltransferase: sat (GFS03_12960).
* Pyruvate + L-Aspartate 4-semialdehyde => (2S,4S)-4-Hydroxy-2,3,4,5-tetrahydrodipicolinate. L-Aspartate 4-semialdehyde + Pyruvate <=> (2S,4S)-4-Hydroxy-2,3,4,5-tetrahydrodipicolinate + H2O (R10147, EC 4.3.3.7). Catalysed by 4-hydroxy-tetrahydrodipicolinate synthase: GFS03_12325, GFS03_12505, GFS03_01965.

## Other genes on the map
* asd (GFS03_07500): aspartate-semialdehyde dehydrogenase [K00133; EC 1.2.1.11]
